AGORA2 Escherichia coli P0305260 15: Lipopolysaccharide biosynthesis
Organism: Escherichia coli P0305260 15
30 reactions and 20 genes.

reaction | equation | compartment | EC | gene rule | PMID
3-deoxy-D-manno-octulosonic-acid 8-phosphate synthease, reversible | D-Arabinose 5-phosphate + H2O + Phosphoenolpyruvate ⇌ 3-Deoxy-D-manno-octulosonate 8-phosphate + phosphate | cytosol | 2.5.1.55 | ECP030526015_RS06615 | -
3-deoxy-manno-octulosonate-8-phosphatase | H2O + 3-Deoxy-D-manno-octulosonate 8-phosphate → 3-Deoxy-D-manno-2-octulosonate + phosphate | cytosol | 3.1.3.45 | ECP030526015_RS17310 | -
3-deoxy-manno-octulosonate cytidylyltransferase | CTP + 3-Deoxy-D-manno-2-octulosonate → CMP-3-deoxy-D-manno-octulosonate + Diphosphate | cytosol | 2.7.7.38 | ECP030526015_RS05170 | -
3-deoxy-D-manno-octulosonic acid transferase | CMP-3-deoxy-D-manno-octulosonate + KDO-lipid IV(A) ⇌ CMP + H+ + KDO(2)-lipid IV(A) | cytosol | 2.4.99.13 | - | -
Endotoxin Synthesis (lauroyl transferase) | Dodecanoyl-ACP (n-C12:0ACP) + KDO(2)-lipid IV(A) → acyl carrier protein + KDO(2)-lipid IV(A) with laurate | cytosol | 2.3.1.- | ECP030526015_RS12980 or ECP030526015_RS05895 or ECP030526015_RS10080 | -
Endotoxin Synthesis (myristoyl transferase) | KDO(2)-lipid IV(A) with laurate + Myristoyl-ACP (n-C14:0ACP) → acyl carrier protein + KDO(2)-lipid (A) | cytosol | 2.3.1.- | - | -
heptosyltransferase I (LPS core synthesis) | ADP-L-glycero-D-manno-heptose + KDO(2)-lipid (A) → ADP + H+ + heptosyl-kdo2-lipidA | cytosol | 2.4.1.- | ECP030526015_RS19585 | -
heptosyltransferase II (LPS core synthesis) | ADP-L-glycero-D-manno-heptose + heptosyl-kdo2-lipidA → ADP + H+ + heptosyl-heptosyl-kdo2-lipidA | cytosol | 2.4.1.- | ECP030526015_RS19580 | -
LPS heptose kinase I (LPS core synthesis) | ATP + heptosyl-heptosyl-kdo2-lipidA → ADP + H+ + phospho-heptosyl-heptosyl-kdo2-lipidA | cytosol | 2.7.1.166 | ECP030526015_RS19620 | -
heptosyltransferase III (LPS core synthesis) | ADP-L-glycero-D-manno-heptose + phospho-heptosyl-heptosyl-kdo2-lipidA → ADP + H+ + heptosyl-phospho-heptosyl-heptosyl-kdo2-lipidA | cytosol | 2.4.1.- | ECP030526015_RS19630 | -
LPS heptose kinase II (LPS core synthesis) | ATP + heptosyl-phospho-heptosyl-heptosyl-kdo2-lipidA → ADP + H+ + phospho-heptosyl-phospho-heptosyl-heptosyl-kdo2-lipidA | cytosol | 2.7.1.167 | ECP030526015_RS19605 | -
3-deoxy-D-manno-octulosonic acid transferase III (LPS core biosynthesis) | CMP-3-deoxy-D-manno-octulosonate + phospho-heptosyl-phospho-heptosyl-heptosyl-kdo2-lipidA → CMP + H+ + kdo-phospho-heptosyl-phospho-heptosyl-heptosyl-kdo2-lipidA | cytosol | 2.4.99.12 | - | -
rhamnosyltransferase I (LPS core biosynthesis) | dTDP-L-rhamnose + kdo-phospho-heptosyl-phospho-heptosyl-heptosyl-kdo2-lipidA → dTDP + H+ + inner core oligosaccharide lipid A (E coli) | cytosol | 2.4.1.- | - | -
glucosyltransferase I (LPS core synthesis) | inner core oligosaccharide lipid A (E coli) + UDPglucose → glucosyl-inner core oligosaccharide lipid A + H+ + UDP | cytosol | 2.4.1.- | ECP030526015_RS19625 | -
galactosyltransferase I (LPS core synthesis) | glucosyl-inner core oligosaccharide lipid A + UDPglucose → galactosyl-glucosyl-inner core oligosaccharide lipid A + H+ + UDP | cytosol | 2.4.1.- | - | -
glucosyltransferase II (LPS core synthesis) | galactosyl-glucosyl-inner core oligosaccharide lipid A + UDPglucose → glucosyl-galactosyl-glucosyl-inner core oligosaccharide lipid A + H+ + UDP | cytosol | 2.4.1.- | - | -
glucosyltransferase III (LPS core synthesis) | glucosyl-galactosyl-glucosyl-inner core oligosaccharide lipid A + UDPglucose → glucosyl-glucosyl-galactosyl-glucosyl-inner core oligosaccharide lipid A + H+ + UDP | cytosol | 2.4.1.- | ECP030526015_RS19600 | -
heptosyltransferase IV (LPS core synthesis) | ADP-L-glycero-D-manno-heptose + glucosyl-glucosyl-galactosyl-glucosyl-inner core oligosaccharide lipid A → ADP + core oligosaccharide lipid A + H+ | cytosol | 2.4.1.56 | - | -
3-deoxy-D-manno-octulosonic acid transferase | CMP-3-deoxy-D-manno-octulosonate + 2,3,23-Tetrakis(beta-hydroxymyristoyl)-D-glucosaminyl-1,6-beta-D-glucosamine 1,4-bisphosphate → CMP + H+ + KDO-lipid IV(A) | cytosol | 2.4.99.12 | - | -
sedoheptulose 7-phosphate isomerase (reversible) | Sedoheptulose 7-phosphate ⇌ D-Glycero-D-manno-heptose 7-phosphate | cytosol | 5.3.1.- | - | -
D-glycero-D-manno-heptose 7-phosphate kinase | ATP + D-Glycero-D-manno-heptose 7-phosphate → ADP + D-Glycero-D-manno-heptose 1,7-bisphosphate + H+ | cytosol | 2.7.1.167, 2.7.7.70 | - | -
D-glycero-D-manno-heptose 1,7-bisphosphate phosphatase | D-Glycero-D-manno-heptose 1,7-bisphosphate + H2O → D-Glycero-D-manno-heptose 1-phosphate + phosphate | cytosol | 3.1.3.82, 3.1.3.83 | ECP030526015_RS00955 | -
D-glycero-D-manno-hepose 1-phosphate adenyltransferase | ATP + D-Glycero-D-manno-heptose 1-phosphate + H+ → ADP-D-glycero-D-manno-heptose + Diphosphate | cytosol | 2.7.1.167, 2.7.7.70 | - | -
ADP-D-glycero-D-manno-heptose epimerase | ADP-D-glycero-D-manno-heptose → ADP-L-glycero-D-manno-heptose | cytosol | 5.1.3.20 | ECP030526015_RS19575 | -
dTDP-4-dehydrorhamnose reductase, reversible | dTDP-4-dehydro-6-deoxy-L-mannose(2-) + H+ + NADPH ⇌ dTDP-L-rhamnose + NADP+ | cytosol | 1.1.1.133 | - | -
UDP-3-O-acetylglucosamine deacetylase | H2O + UDP-3-O-(3-hydroxytetradecanoyl)-N-acetylglucosamine → Acetate + UDP-3-O-(3-hydroxytetradecanoyl)-D-glucosamine | cytosol | 3.5.1.108 | ECP030526015_RS00430 | -
UDP-3-O-(3-hydroxymyristoyl)glucosamine acyltransferase | (R)-3-Hydroxytetradecanoyl-[acyl-carrier protein] + UDP-3-O-(3-hydroxytetradecanoyl)-D-glucosamine → acyl carrier protein + H+ + UDP-2,3-bis(3-hydroxytetradecanoyl)glucosamine | cytosol | 2.3.1.191 | ECP030526015_RS00845 | -
Lipid A disaccaride synthase | 2,3-Bis(3-hydroxytetradecanoyl)-beta-D-glucosaminyl 1-phosphate + UDP-2,3-bis(3-hydroxytetradecanoyl)glucosamine → H+ + Lipid A Disaccharide + UDP | cytosol | 2.4.1.182 | ECP030526015_RS00860 | -
Tetraacyldisaccharide 4kinase | ATP + Lipid A Disaccharide → ADP + H+ + 2,3,23-Tetrakis(beta-hydroxymyristoyl)-D-glucosaminyl-1,6-beta-D-glucosamine 1,4-bisphosphate | cytosol | 2.7.1.130 | ECP030526015_RS05155 | -
UDP-sugar hydrolase | H2O + UDP-2,3-bis(3-hydroxytetradecanoyl)glucosamine → 2 H+ + 2,3-Bis(3-hydroxytetradecanoyl)-beta-D-glucosaminyl 1-phosphate + UMP | cytosol | 3.6.1.45 | ECP030526015_RS03135 | -

Genes: ECP030526015_RS19575, ECP030526015_RS12980, ECP030526015_RS05895, ECP030526015_RS10080, ECP030526015_RS19625, ECP030526015_RS19600, ECP030526015_RS00955, ECP030526015_RS19620, ECP030526015_RS19605, ECP030526015_RS19585, ECP030526015_RS19580, ECP030526015_RS19630, ECP030526015_RS05170, ECP030526015_RS17310, ECP030526015_RS06615, ECP030526015_RS00860, ECP030526015_RS05155, ECP030526015_RS00845, ECP030526015_RS00430, ECP030526015_RS03135